A KEGG organism pathway
Organism: Vibrio paracholerae (Prokaryotes > Bacteria > other Gammaproteobacteria > Vibrio) (part 7 of 8)
Genes are placed on KEGG's reference pathway by orthology. The organism may not use every step.

[Further reactions]
- D-Fructose <=> D-Fructose 1-phosphate. Protein N(pi)-phospho-L-histidine + D-Fructose <=> Protein histidine + D-Fructose 1-phosphate (R03232, EC 2.7.1.202). Catalysed by fructose PTS system EIIA component: manP_1 (SA104470976_01534); fructose PTS system EIIB component: manP_4 (SA104470976_01539); fructose PTS system EIIBC or EIIC component: fruA (SA104470976_03289).
- alpha-D-Glucose <=> beta-D-Glucose (R01602, EC 5.1.3.3). Catalysed by aldose 1-epimerase: galM.
- alpha-D-Glucose <=> Dextrin. Dextrin + H2O <=> D-Glucose + Dextrin (R01791, EC 3.2.1.10). Catalysed by oligo-1,6-glucosidase: malL (SA104470976_02948).
- alpha-D-Glucose 6-phosphate <=> alpha-D-Glucose. Protein N(pi)-phospho-L-histidine + D-Glucose <=> Protein histidine + alpha-D-Glucose 6-phosphate (R02738, EC 2.7.1.199). Catalysed by sugar PTS system EIIA component: crr (SA104470976_01804); glucose PTS system EIICB or EIICBA component: ptsG_1 (SA104470976_00800).
- CTP <=> CMP. CTP + H2O <=> CMP + Diphosphate (R00515, EC 3.6.1.9, 3.6.1.-). Catalysed by nucleoside triphosphate diphosphatase: mazG; nucleoside triphosphate pyrophosphatase: maf_2 (SA104470976_02295).
- CMP <=> Cytosine. CMP + H2O <=> Cytosine + D-Ribose 5-phosphate (R00510, EC 3.2.2.10). Catalysed by pyrimidine/purine-5'-nucleotide nucleosidase: ygdH.
- CMP <=> Cytidine. CMP + H2O <=> Cytidine + Orthophosphate (R00511, EC 3.1.3.5, 3.1.3.-). Catalysed by 5'-nucleotidase: SA104470976_03312; 5'/3'-nucleotidase: surE; pyrimidine 5'-nucleotidase: yjjG_2 (SA104470976_03379); 5'-nucleotidase / UDP-sugar diphosphatase: ushA.
- Cytidine <=> Uridine. Cytidine + H2O <=> Uridine + Ammonia (R01878, EC 3.5.4.5). Catalysed by cytidine deaminase: cdd (SA104470976_00980).
- Cytidine <=> Cytosine. Cytidine + Orthophosphate <=> Cytosine + alpha-D-Ribose 1-phosphate (R02296, EC 2.4.2.2). Catalysed by purine/pyrimidine-nucleoside phosphorylase: SA104470976_02764.
- CMP <=> Cytidine. ATP + Cytidine <=> ADP + CMP (R00513, EC 2.7.1.48). Catalysed by uridine kinase: udk (SA104470976_01735).
- CMP <=> Cytidine. UTP + Cytidine <=> UDP + CMP (R00516). Catalysed by uridine kinase: udk.
- CMP <=> Cytidine. GTP + Cytidine <=> GDP + CMP (R00517, EC 2.7.1.48). Catalysed by uridine kinase: udk.
- CMP <=> Cytidine. dATP + Cytidine <=> dADP + CMP (R01548). Catalysed by uridine kinase: udk.
- CMP <=> Cytidine. dGTP + Cytidine <=> dGDP + CMP (R02091). Catalysed by uridine kinase: udk.
- CMP <=> Cytidine. dCTP + Cytidine <=> dCDP + CMP (R02371). Catalysed by uridine kinase: udk.
- CMP <=> Cytidine. dUTP + Cytidine <=> dUDP + CMP (R02372). Catalysed by uridine kinase: udk.
- CDP <=> CMP. ATP + CMP <=> ADP + CDP (R00512, EC 2.7.4.25). Catalysed by CMP/dCMP kinase: cmk (SA104470976_01628).
- dUDP <=> dUMP. ATP + dUMP <=> ADP + dUDP (R02098, EC 2.7.4.9). Catalysed by dTMP kinase: tmk.
- dUMP <=> dCMP. dCMP + H2O <=> dUMP + Ammonia (R01663, EC 3.5.4.12). Catalysed by dCMP deaminase: SA104470976_03578.
- dUTP <=> UTP. UTP + Formate <=> dUTP + CO2 + H2O (R11635, EC 1.1.98.6). Catalysed by ribonucleoside-triphosphate reductase (formate): nrdD.
- CTP <=> dCTP. CTP + Formate <=> dCTP + CO2 + H2O (R11636, EC 1.1.98.6). Catalysed by ribonucleoside-triphosphate reductase (formate): nrdD.
- Glutaconyl-1-CoA <=> Crotonoyl-CoA. Glutaconyl-1-CoA <=> Crotonoyl-CoA + CO2 (R03028, EC 1.3.8.6, 7.2.4.5). Catalysed by carboxybiotin decarboxylase: oadB, gcdB.
- L-Serine <=> D-Serine (R00589, EC 5.1.1.10). Catalysed by amino-acid racemase: alr_1.
- L-Serine <=> Dehydroalanine. L-Serine <=> Dehydroalanine + H2O (R00590, EC 4.3.1.17). Catalysed by L-serine dehydratase: sdaA, sdaA-2.
- L-Serine <=> 5,10-Methylenetetrahydromethanopterin. L-Serine + 5,6,7,8-Tetrahydromethanopterin <=> 5,10-Methylenetetrahydromethanopterin + Glycine + H2O (R09099, EC 2.1.2.1). Catalysed by glycine hydroxymethyltransferase: glyA, glyA2.
- Chitin <=> N-Acetyl-D-glucosamine. Chitin + H2O <=> N-Acetyl-D-glucosamine + Chitin (R01206, EC 3.2.1.14). Catalysed by chitinase: chiA_1 (SA104470976_02843).
- Chitin <=> Chitobiose. Chitin + H2O <=> Chitobiose + Chitin (R02334, EC 3.2.1.14). Catalysed by chitinase: chiA_1.
- Chitobiose <=> N-Acetyl-D-glucosamine. Chitobiose + H2O <=> 2 N-Acetyl-D-glucosamine (R00022, EC 3.2.1.52). Catalysed by beta-N-acetylhexosaminidase: ybbD (SA104470976_00122), nagZ (SA104470976_02037); hexosaminidase: chb, exo_I.
- Chitobiose <=> N-Acetyl-alpha-D-glucosamine 1-phosphate. Chitobiose + Orthophosphate <=> N-Acetyl-D-glucosamine + N-Acetyl-alpha-D-glucosamine 1-phosphate (R09942, EC 2.4.1.280). Catalysed by N,N'-diacetylchitobiose phosphorylase: SA104470976_02116.
- Uroporphyrinogen I <=> Coproporphyrinogen I. Uroporphyrinogen I <=> Coproporphyrinogen I + 4 CO2 (R04972, EC 4.1.1.37). Catalysed by uroporphyrinogen decarboxylase: hemE.
- Hydroxyproline <=> L-1-Pyrroline-3-hydroxy-5-carboxylate. Hydroxyproline + NAD+ <=> L-1-Pyrroline-3-hydroxy-5-carboxylate + NADH + H+ (R03291, EC 1.5.1.2). Catalysed by pyrroline-5-carboxylate reductase: proC.
- Hydroxyproline <=> L-1-Pyrroline-3-hydroxy-5-carboxylate. Hydroxyproline + NADP+ <=> L-1-Pyrroline-3-hydroxy-5-carboxylate + NADPH + H+ (R03293, EC 1.5.1.2). Catalysed by pyrroline-5-carboxylate reductase: proC.
- alpha-D-Ribose 1-phosphate <=> D-Ribose 5-phosphate (R01057, EC 5.4.2.2, 5.4.2.7). Catalysed by phosphoglucomutase: pgm_1; phosphopentomutase: deoB (SA104470976_00474).
- UMP <=> UTP. UTP + H2O <=> UMP + Diphosphate (R00662, EC 3.6.1.9, 3.6.1.-). Catalysed by nucleoside triphosphate diphosphatase: mazG; nucleoside triphosphate pyrophosphatase: maf_2; UTP pyrophosphatase: SA104470976_01345.
- UMP <=> Uridine. UMP + H2O <=> Uridine + Orthophosphate (R00963, EC 3.1.3.5, 3.1.3.-). Catalysed by 5'-nucleotidase: SA104470976_03312; 5'/3'-nucleotidase: surE; pyrimidine 5'-nucleotidase: yjjG_2; 5'-nucleotidase / UDP-sugar diphosphatase: ushA.
- UMP <=> Uracil. UMP + Diphosphate <=> Uracil + 5-Phospho-alpha-D-ribose 1-diphosphate (R00966, EC 2.4.2.9). Catalysed by uracil phosphoribosyltransferase: upp (SA104470976_00585).
- UMP <=> Uridine. UTP + Uridine <=> UDP + UMP (R00967). Catalysed by uridine kinase: udk.
- UMP <=> Uridine. GTP + Uridine <=> GDP + UMP (R00968, EC 2.7.1.48). Catalysed by uridine kinase: udk.
- UMP <=> Uridine. ITP + Uridine <=> IDP + UMP (R00970). Catalysed by uridine kinase: udk.
- UMP <=> Uridine. dGTP + Uridine <=> dGDP + UMP (R01880). Catalysed by uridine kinase: udk.
- UMP <=> Uridine. dTTP + Uridine <=> dTDP + UMP (R02097). Catalysed by uridine kinase: udk.
- UMP <=> Uridine. dCTP + Uridine <=> dCDP + UMP (R02327). Catalysed by uridine kinase: udk.
- UMP <=> Uridine. dUTP + Uridine <=> dUDP + UMP (R02332). Catalysed by uridine kinase: udk.
- UMP <=> Uracil. UMP + H2O <=> Uracil + D-Ribose 5-phosphate (R12955, EC 3.2.2.10). Catalysed by pyrimidine/purine-5'-nucleotide nucleosidase: ygdH.
- Riboflavin <=> FMN. FMN + H2O <=> Riboflavin + Orthophosphate (R00548, EC 3.1.3.102). Catalysed by FMN hydrolase / 5-amino-6-(5-phospho-D-ribitylamino)uracil phosphatase: yjjG_1.
- Thiamin diphosphate <=> Thiamin monophosphate. Thiamin diphosphate + H2O <=> Thiamin monophosphate + Orthophosphate (R00615, EC 3.6.1.-). Catalysed by ribosome biogenesis GTPase / thiamine phosphate phosphatase: rsgA.
- Thiamin diphosphate <=> Thiamin triphosphate. Thiamin diphosphate + ADP <=> Thiamin triphosphate + AMP (R11319, EC 2.7.4.3). Catalysed by adenylate kinase: adk.
- Inositol 1-phosphate <=> myo-Inositol. Inositol 1-phosphate + H2O <=> myo-Inositol + Orthophosphate (R01185, EC 3.1.3.25). Catalysed by myo-inositol-1(or 4)-monophosphatase: suhB.
- Menaquinone <=> Menaquinol. Menaquinone + H+ + NADH <=> Menaquinol + NAD+ (R02964, EC 1.6.5.2). Catalysed by NAD(P)H dehydrogenase (quinone): wrbA (SA104470976_00655).
- 2-Polyprenyl-6-methoxyphenol <=> 2-Polyprenyl-6-methoxy-1,4-benzoquinone. 2-Polyprenyl-6-methoxyphenol + Oxygen <=> 2-Polyprenyl-6-methoxy-1,4-benzoquinone + H2O (R08773, EC 1.14.13.-). Catalysed by 2-octaprenyl-6-methoxyphenol hydroxylase: ubiH.
- 2-Polyprenyl-6-methoxy-1,4-benzoquinone <=> 2-Polyprenyl-3-methyl-6-methoxy-1,4-benzoquinone. 2-Polyprenyl-6-methoxy-1,4-benzoquinone + S-Adenosyl-L-methionine <=> 2-Polyprenyl-3-methyl-6-methoxy-1,4-benzoquinone + S-Adenosyl-L-homocysteine (R08774). Catalysed by demethylmenaquinone methyltransferase / 2-methoxy-6-polyprenyl-1,4-benzoquinol methylase: ubiE.
- 2-Polyprenyl-3-methyl-6-methoxy-1,4-benzoquinone <=> 2-Polyprenyl-3-methyl-5-hydroxy-6-methoxy-1,4-benzoquinone. 2-Polyprenyl-3-methyl-6-methoxy-1,4-benzoquinone + Reduced acceptor + Oxygen <=> 2-Polyprenyl-3-methyl-5-hydroxy-6-methoxy-1,4-benzoquinone + Acceptor + H2O (R08775, EC 1.14.13.-). Catalysed by 3-demethoxyubiquinol 3-hydroxylase: ubiF_2.
- Links Ubiquinol and Ubiquinone. 2 Ubiquinol + Oxygen + 4 H+ <=> 2 Ubiquinone + 2 H2O + 4 H+ (R11325, EC 7.1.1.7). Catalysed by cytochrome bd ubiquinol oxidase subunit I: appC (SA104470976_01303), cydA-1 (SA104470976_01557); cytochrome bd ubiquinol oxidase subunit II: appB (SA104470976_01302), cydB (SA104470976_01556).
- L-Aspartate 4-semialdehyde <=> Carboxynorspermidine. 1,3-Diaminopropane + L-Aspartate 4-semialdehyde + NADPH + H+ <=> Carboxynorspermidine + H2O + NADP+ (R09080, EC 1.5.1.43). Catalysed by carboxynorspermidine synthase: SA104470976_01356.
- Carboxynorspermidine <=> Norspermidine. Carboxynorspermidine <=> Norspermidine + CO2 (R09082, EC 4.1.1.96). Catalysed by carboxynorspermidine decarboxylase: nspC (SA104470976_01355).
- meso-2,6-Diaminoheptanedioate <=> UDP-N-acetylmuramoyl-L-alanyl-gamma-D-glutamyl-meso-2,6-diaminopimelate. ATP + UDP-N-acetylmuramoyl-L-alanyl-D-glutamate + meso-2,6-Diaminoheptanedioate <=> ADP + Orthophosphate + UDP-N-acetylmuramoyl-L-alanyl-gamma-D-glutamyl-meso-2,6-diaminopimelate (R02788, EC 6.3.2.13). Catalysed by UDP-N-acetylmuramoyl-L-alanyl-D-glutamate--2,6-diaminopimelate ligase: murE (SA104470976_00420).
- UDP-N-acetylmuramoyl-L-alanyl-gamma-D-glutamyl-meso-2,6-diaminopimelate <=> UDP-N-acetylmuramoyl-L-alanyl-D-glutamyl-6-carboxy-L-lysyl-D-alanyl-D-alanine. ATP + UDP-N-acetylmuramoyl-L-alanyl-gamma-D-glutamyl-meso-2,6-diaminopimelate + D-Alanyl-D-alanine <=> ADP + Orthophosphate + UDP-N-acetylmuramoyl-L-alanyl-D-glutamyl-6-carboxy-L-lysyl-D-alanyl-D-alanine (R04617, EC 6.3.2.10). Catalysed by UDP-N-acetylmuramoyl-tripeptide--D-alanyl-D-alanine ligase: murF (SA104470976_00421).
- UDP-N-acetylmuramoyl-L-alanyl-D-glutamyl-6-carboxy-L-lysyl-D-alanyl-D-alanine <=> Undecaprenyl-diphospho-N-acetylmuramoyl-L-alanyl-D-glutamyl-meso-2,6-diaminopimeloyl-D-alanyl-D-alanine. UDP-N-acetylmuramoyl-L-alanyl-D-glutamyl-6-carboxy-L-lysyl-D-alanyl-D-alanine + di-trans,poly-cis-Undecaprenyl phosphate <=> UMP + Undecaprenyl-diphospho-N-acetylmuramoyl-L-alanyl-D-glutamyl-meso-2,6-diaminopimeloyl-D-alanyl-D-alanine (R05630, EC 2.7.8.13). Catalysed by phospho-N-acetylmuramoyl-pentapeptide-transferase: mraY (SA104470976_00422).
- Undecaprenyl-diphospho-N-acetylmuramoyl-L-alanyl-D-glutamyl-meso-2,6-diaminopimeloyl-D-alanyl-D-alanine <=> Undecaprenyl-diphospho-N-acetylmuramoyl-(N-acetylglucosamine)-L-alanyl-D-glutamyl-meso-2,6-diaminopimeloyl-D-alanyl-D-alanine. Undecaprenyl-diphospho-N-acetylmuramoyl-L-alanyl-D-glutamyl-meso-2,6-diaminopimeloyl-D-alanyl-D-alanine + UDP-N-acetyl-alpha-D-glucosamine <=> Undecaprenyl-diphospho-N-acetylmuramoyl-(N-acetylglucosamine)-L-alanyl-D-glutamyl-meso-2,6-diaminopimeloyl-D-alanyl-D-alanine + UDP (R05032, EC 2.4.1.227). Catalysed by UDP-N-acetylglucosamine--N-acetylmuramyl-(pentapeptide) pyrophosphoryl-undecaprenol N-acetylglucosamine transferase: murG (SA104470976_00425).
- UDP-glucose <=> D-Glucose 1-phosphate. UDP-glucose + H2O <=> UMP + D-Glucose 1-phosphate (R00287, EC 3.6.1.9). Catalysed by nucleoside triphosphate diphosphatase: mazG.
- Sucrose <=> D-Glucose + D-Fructose. Sucrose + H2O <=> D-Fructose + D-Glucose (R00801, EC 3.2.1.10, 3.2.1.26). Catalysed by oligo-1,6-glucosidase: malL; beta-fructofuranosidase: scrB (SA104470976_03417).
- alpha,alpha'-Trehalose 6-phosphate <=> D-Glucose. H2O + alpha,alpha'-Trehalose 6-phosphate <=> D-Glucose + D-Glucose 6-phosphate (R00837, EC 3.2.1.93). Catalysed by trehalose-6-phosphate hydrolase: treA (SA104470976_01856).
- O-Succinyl-L-homoserine <=> 2-Oxobutanoate. O-Succinyl-L-homoserine + H2O <=> 2-Oxobutanoate + Succinate + Ammonia (R00999, EC 2.5.1.48). Catalysed by cystathionine gamma-synthase: metB.
- O-Succinyl-L-homoserine <=> L-Homocysteine. O-Succinyl-L-homoserine + Hydrogen sulfide <=> L-Homocysteine + Succinate (R01288, EC 2.5.1.48). Catalysed by cystathionine gamma-synthase: metB.
- 3-Hydroxyanthranilate <=> Cinnavalininate. 2 3-Hydroxyanthranilate + 4 Oxygen <=> Cinnavalininate + 2 Superoxide + 2 Hydrogen peroxide + 2 H+ (R02670, EC 1.11.1.21). Catalysed by catalase-peroxidase: katG.
- Nicotinate D-ribonucleotide <=> Nicotinate. Nicotinate D-ribonucleotide + Diphosphate + ADP + Orthophosphate <=> Nicotinate + 5-Phospho-alpha-D-ribose 1-diphosphate + ATP + H2O + H+ (R01724, EC 6.3.4.21). Catalysed by nicotinate phosphoribosyltransferase: pncB2 (SA104470976_02976).
- Nicotinate <=> Nicotinamide. Nicotinamide + H2O <=> Nicotinate + Ammonia (R01268, EC 3.5.1.19). Catalysed by nicotinamidase/pyrazinamidase: SA104470976_03463.
- Nicotinate D-ribonucleotide <=> Deamino-NAD+. Deamino-NAD+ + H2O <=> AMP + Nicotinate D-ribonucleotide (R03004, EC 3.6.1.22, 3.6.1.9). Catalysed by NAD+ diphosphatase: nudC (SA104470976_02393); nucleoside triphosphate diphosphatase: mazG.
- Nicotinate D-ribonucleotide <=> Nicotinate D-ribonucleoside. Nicotinate D-ribonucleotide + H2O <=> Nicotinate D-ribonucleoside + Orthophosphate (R03346, EC 3.1.3.5). Catalysed by 5'-nucleotidase: SA104470976_03312; 5'/3'-nucleotidase: surE; 5'-nucleotidase / UDP-sugar diphosphatase: ushA.
- Nicotinate D-ribonucleoside <=> Nicotinate. Nicotinate D-ribonucleoside + Orthophosphate <=> Nicotinate + alpha-D-Ribose 1-phosphate + H+ (R02295, EC 2.4.2.1). Catalysed by purine-nucleoside phosphorylase: deoD, deoD-2.
- NAD+ <=> NADP+. ATP + NAD+ <=> ADP + NADP+ (R00104, EC 2.7.1.23). Catalysed by NAD+ kinase: ppnK (SA104470976_01908).
- NAD+ <=> NADP+. NADPH + NAD+ <=> NADP+ + NADH (R00112, EC 1.6.1.1). Catalysed by NAD(P) transhydrogenase: sthA (SA104470976_02588).
- NAD+ <=> Nicotinamide. NAD+ + Histone N6-acetyl-L-lysine + H2O <=> Nicotinamide + Histone-L-lysine + O-Acetyl-ADP-ribose + H+ (R10633, EC 2.3.1.286). Catalysed by NAD-dependent protein deacetylase/lipoamidase: cobB (SA104470976_01244).
- NAD+ <=> Nicotinamide. NAD+ + Protein N6-acetyl-L-lysine + H2O <=> Nicotinamide + Protein lysine + O-Acetyl-ADP-ribose + H+ (R10634, EC 2.3.1.286). Catalysed by NAD-dependent protein deacetylase/lipoamidase: cobB.
- NAD+ <=> NADP+. NADPH + NAD+ + H+ <=> NADP+ + NADH + H+ (R13176, EC 7.1.1.1). Catalysed by proton-translocating NAD(P)+ transhydrogenase subunit alpha: pntA (SA104470976_03328); proton-translocating NAD(P)+ transhydrogenase subunit beta: pntB (SA104470976_03329).
- dGDP <=> dGTP. dGTP + Pyruvate <=> dGDP + Phosphoenolpyruvate (R01858, EC 2.7.1.40). Catalysed by pyruvate kinase: pykA_1, pykF, pykA_2.
- dGDP <=> dGMP. ATP + dGMP <=> ADP + dGDP (R02090, EC 2.7.4.8). Catalysed by guanylate kinase: gmk.
- dCDP <=> dCMP. ATP + dCMP <=> ADP + dCDP (R01665, EC 2.7.4.25). Catalysed by CMP/dCMP kinase: cmk.
- L-Alanine <=> Pyruvate. L-Alanine + NAD+ + H2O <=> Pyruvate + Ammonia + NADH + H+ (R00396, EC 1.4.1.1). Catalysed by alanine dehydrogenase: ald2 (SA104470976_01618).
- L-Alanine <=> D-Alanine (R00401, EC 5.1.1.1). Catalysed by alanine racemase: alr_2 (SA104470976_02345).
- Formate <=> CO2. Formate + NAD+ <=> H+ + CO2 + NADH (R00519, EC 1.17.1.9). Catalysed by formate dehydrogenase major subunit: fdhF (SA104470976_01248); formate dehydrogenase iron-sulfur subunit: fdhB1 (SA104470976_01247); formate dehydrogenase subunit gamma: fdnI (SA104470976_01246).
- L-Citrulline <=> L-Arginine. L-Arginine + H2O <=> L-Citrulline + Ammonia (R00552, EC 3.5.3.6). Catalysed by arginine deiminase: arcA_2 (SA104470976_02287).
- L-Arginine <=> D-Arginine (R00567, EC 5.1.1.10). Catalysed by amino-acid racemase: alr_1.
- Indole <=> L-Tryptophan. L-Tryptophan + H2O <=> Indole + Pyruvate + Ammonia (R00673, EC 4.1.99.1). Catalysed by tryptophanase: tnaA (SA104470976_03032).
- Indole <=> L-Tryptophan. L-Serine + Indole <=> L-Tryptophan + H2O (R00674, EC 4.2.1.20). Catalysed by tryptophan synthase alpha chain: trpA; tryptophan synthase beta chain: trpB.
- Pyridoxal phosphate <=> Pyridoxamine phosphate. Pyridoxamine phosphate + H2O + Oxygen <=> Pyridoxal phosphate + Ammonia + Hydrogen peroxide (R00277, EC 1.4.3.5). Catalysed by pyridoxamine 5'-phosphate oxidase: pdxH.
- D-Gluconic acid <=> 6-Phospho-D-gluconate. ATP + D-Gluconic acid <=> ADP + 6-Phospho-D-gluconate (R01737, EC 2.7.1.12). Catalysed by gluconokinase: gntK (SA104470976_02454).
- 2-Dehydro-3-deoxy-D-gluconate <=> (4S)-4,6-Dihydroxy-2,5-dioxohexanoate. 2-Dehydro-3-deoxy-D-gluconate + NAD+ <=> (4S)-4,6-Dihydroxy-2,5-dioxohexanoate + NADH + H+ (R01542, EC 1.1.1.127). Catalysed by 2-dehydro-3-deoxy-D-gluconate 5-dehydrogenase: kduD (SA104470976_03552).
- O-Phospho-L-serine <=> L-Cysteine. O-Phospho-L-serine + Hydrogen sulfide <=> L-Cysteine + Orthophosphate (R07274, EC 2.5.1.47). Catalysed by cysteine synthase: cysM_1, cysK.
- Thymine <=> Thymidine. Thymidine + Orthophosphate <=> Thymine + 2-Deoxy-D-ribose 1-phosphate (R01570, EC 2.4.2.2, 2.4.2.4). Catalysed by thymidine phosphorylase: deoA (SA104470976_00473); purine/pyrimidine-nucleoside phosphorylase: SA104470976_02764.
- Thymidine <=> dTMP. ATP + Thymidine <=> ADP + dTMP (R01567, EC 2.7.1.21). Catalysed by thymidine kinase: tdk (SA104470976_00918).
- dTTP <=> dTMP. dTTP + H2O <=> dTMP + Diphosphate (R11323, EC 3.6.1.9, 3.6.1.-). Catalysed by nucleoside triphosphate diphosphatase: mazG; nucleoside triphosphate pyrophosphatase: maf_2.
- dTMP <=> Thymine. dTMP + H2O <=> Thymine + 2-Deoxy-D-ribose 1-phosphate (R12956, EC 3.2.2.10). Catalysed by pyrimidine/purine-5'-nucleotide nucleosidase: ygdH.
- Thymidine <=> dTMP. dTMP + H2O <=> Thymidine + Orthophosphate (R01569, EC 3.1.3.5, 3.1.3.89, 3.1.3.-). Catalysed by 5'-nucleotidase: SA104470976_03312; 5'/3'-nucleotidase: surE; 5'-deoxynucleotidase: yfbR; pyrimidine 5'-nucleotidase: yjjG_2; 5'-nucleotidase / UDP-sugar diphosphatase: ushA.
- 7,8-Diaminononanoate <=> 8-Amino-7-(carboxyamino)nonanoate. 7,8-Diaminononanoate + CO2 <=> 8-Amino-7-(carboxyamino)nonanoate (R12933, EC 6.3.3.3). Catalysed by dethiobiotin synthetase: bioD.
- 3-Hydroxypimeloyl-CoA <=> 3-Oxopimeloyl-CoA. 3-Hydroxypimeloyl-CoA + NAD+ <=> 3-Oxopimeloyl-CoA + NADH + H+ (R05305, EC 1.1.1.35). Catalysed by 3-hydroxyacyl-CoA dehydrogenase / enoyl-CoA hydratase / 3-hydroxybutyryl-CoA epimerase: fadJ; 3-hydroxyacyl-CoA dehydrogenase / enoyl-CoA hydratase / 3-hydroxybutyryl-CoA epimerase / enoyl-CoA isomerase: fadB.
- 3-Oxopimeloyl-CoA <=> Glutaryl-CoA. 3-Oxopimeloyl-CoA + CoA <=> Glutaryl-CoA + Acetyl-CoA (R05586, EC 2.3.1.16). Catalysed by acetyl-CoA acyltransferase: fadI, fadA.
- Biotin <=> Biotinyl-5'-AMP. ATP + Biotin <=> Diphosphate + Biotinyl-5'-AMP (R01074, EC 6.3.4.15). Catalysed by BirA family transcriptional regulator, biotin operon repressor / biotin---[acetyl-CoA-carboxylase] ligase: birA (SA104470976_02408).
- Biotinyl-5'-AMP <=> Holo-[carboxylase]. Biotinyl-5'-AMP + Apo-[carboxylase] <=> AMP + Holo-[carboxylase] (R05145, EC 6.3.4.15). Catalysed by BirA family transcriptional regulator, biotin operon repressor / biotin---[acetyl-CoA-carboxylase] ligase: birA.
- HCO3- <=> CO2. HCO3- + H+ <=> CO2 + H2O (R10092, EC 4.2.1.1). Catalysed by carbonic anhydrase: can (SA104470976_02139); carbonic anhydrase: cah (SA104470976_03129).
- Starch <=> Dextrin. Starch <=> Dextrin + Maltose (R02112, EC 3.2.1.1, 3.2.1.133). Catalysed by alpha-amylase: malS (SA104470976_03595); cyclomaltodextrinase / maltogenic alpha-amylase / neopullulanase: nplT (SA104470976_03375).
- Starch <=> Cyclomaltodextrin (R11260, EC 2.4.1.19). Catalysed by cyclomaltodextrin glucanotransferase: amyM (SA104470976_03367).
- Cyclomaltodextrin <=> Maltodextrin. Cyclomaltodextrin + H2O <=> Maltodextrin (R03122, EC 3.2.1.54). Catalysed by cyclomaltodextrinase / maltogenic alpha-amylase / neopullulanase: nplT.
- Maltodextrin <=> Maltose. Maltodextrin + H2O <=> Maltose (R11262, EC 3.2.1.1, 3.2.1.133). Catalysed by alpha-amylase: malS; cyclomaltodextrinase / maltogenic alpha-amylase / neopullulanase: nplT.
- Maltose <=> D-Glucose. Amylose + n D-Glucose <=> n Maltose (R05196, EC 2.4.1.25). Catalysed by 4-alpha-glucanotransferase: malQ.
- S-Adenosyl-L-homocysteine <=> S-Inosyl-L-homocysteine. S-Adenosyl-L-homocysteine + H2O <=> S-Inosyl-L-homocysteine + Ammonia (R00193, EC 3.5.4.28). Catalysed by 5-methylthioadenosine/S-adenosylhomocysteine deaminase: mtaD.
- Tetrahydrobiopterin <=> 4a-Hydroxytetrahydrobiopterin. L-Phenylalanine + Tetrahydrobiopterin + Oxygen <=> L-Tyrosine + 4a-Hydroxytetrahydrobiopterin (R07211, EC 1.14.16.1). Catalysed by phenylalanine-4-hydroxylase: phhA.
- 4a-Hydroxytetrahydrobiopterin <=> Dihydrobiopterin. 4a-Hydroxytetrahydrobiopterin <=> Dihydrobiopterin + H2O (R04734, EC 4.2.1.96). Catalysed by 4a-hydroxytetrahydrobiopterin dehydratase: phhB (SA104470976_03563).
- Tetrahydrobiopterin <=> 7,8-Dihydrobiopterin. Tetrahydrobiopterin + NADP+ <=> 7,8-Dihydrobiopterin + NADPH + H+ (R11765, EC 1.5.1.3). Catalysed by dihydrofolate reductase: dhfrIII.
- O-Acetyl-L-serine <=> S-Sulfo-L-cysteine. O-Acetyl-L-serine + Thiosulfate <=> S-Sulfo-L-cysteine + Acetate (R03132, EC 2.5.1.144). Catalysed by S-sulfo-L-cysteine synthase (O-acetyl-L-serine-dependent): cysM_2 (SA104470976_02191).
- Reduced FMN <=> FMN. Reduced FMN + NADP+ <=> FMN + NADPH + H+ (R05706, EC 1.5.1.38). Catalysed by FMN reductase (NADPH): frp (SA104470976_02011).
- Reduced FMN <=> Prenylated FMNH2. Dimethylallyl phosphate + Reduced FMN <=> Prenylated FMNH2 + Orthophosphate (R11225, EC 2.5.1.129). Catalysed by flavin prenyltransferase: ubiX.
- Trimethylamine <=> Trimethylamine N-oxide. Trimethylamine + 2 Ferricytochrome c + H2O <=> Trimethylamine N-oxide + 2 Ferrocytochrome c + 2 H+ (R02560, EC 1.7.2.3). Catalysed by trimethylamine-N-oxide reductase (cytochrome c): torZ (SA104470976_01656).
- Molybdoenzyme molybdenum cofactor <=> Guanylyl molybdenum cofactor. Molybdoenzyme molybdenum cofactor + GTP <=> Guanylyl molybdenum cofactor + Diphosphate (R11581, EC 2.7.7.77). Catalysed by molybdenum cofactor guanylyltransferase: mobA (SA104470976_01263).
- 5-Oxoproline <=> L-Glutamate. ATP + 5-Oxoproline + 2 H2O <=> ADP + Orthophosphate + L-Glutamate (R00251, EC 3.5.2.9). Catalysed by 5-oxoprolinase (ATP-hydrolysing) subunit A: SA104470976_03516; 5-oxoprolinase (ATP-hydrolysing) subunit C: SA104470976_03518.
- Propanoate <=> Propanoyl-CoA. ATP + Propanoate + CoA <=> AMP + Diphosphate + Propanoyl-CoA (R00925, EC 6.2.1.1, 6.2.1.17). Catalysed by acetyl-CoA synthetase: acs-1; propionyl-CoA synthetase: prpE (SA104470976_01089).
- Propanoate <=> Propanoyl phosphate. ATP + Propanoate <=> ADP + Propanoyl phosphate (R01353, EC 2.7.2.1). Catalysed by acetate kinase: ackA_1, ackA_2.
- D-Tagatose 6-phosphate <=> D-Tagatose 1,6-bisphosphate. D-Tagatose 6-phosphate + ATP <=> D-Tagatose 1,6-bisphosphate + ADP (R03236, EC 2.7.1.11). Catalysed by 6-phosphofructokinase 1: pfkA.
- D-Tagatose 6-phosphate <=> D-Tagatose 1,6-bisphosphate. CTP + D-Tagatose 6-phosphate <=> CDP + D-Tagatose 1,6-bisphosphate (R03237, EC 2.7.1.11). Catalysed by 6-phosphofructokinase 1: pfkA.
- D-Tagatose 6-phosphate <=> D-Tagatose 1,6-bisphosphate. UTP + D-Tagatose 6-phosphate <=> UDP + D-Tagatose 1,6-bisphosphate (R03238, EC 2.7.1.11). Catalysed by 6-phosphofructokinase 1: pfkA.
- D-Tagatose 6-phosphate <=> D-Tagatose 1,6-bisphosphate. ITP + D-Tagatose 6-phosphate <=> IDP + D-Tagatose 1,6-bisphosphate (R03239, EC 2.7.1.11). Catalysed by 6-phosphofructokinase 1: pfkA.
- myo-Inositol 4-phosphate <=> myo-Inositol. myo-Inositol 4-phosphate + H2O <=> myo-Inositol + Orthophosphate (R01186, EC 3.1.3.25). Catalysed by myo-inositol-1(or 4)-monophosphatase: suhB.
- Putrescine <=> N-Acetylputrescine. Acetyl-CoA + Putrescine <=> CoA + N-Acetylputrescine (R01154, EC 2.3.1.57). Catalysed by diamine N-acetyltransferase: speG_1 (SA104470976_02744).
- Putrescine <=> Carboxyspermidine. Putrescine + L-Aspartate 4-semialdehyde + NADPH + H+ <=> Carboxyspermidine + H2O + NADP+ (R09079, EC 1.5.1.43). Catalysed by carboxynorspermidine synthase: SA104470976_01356.
- Carboxyspermidine <=> Spermidine. Carboxyspermidine <=> Spermidine + CO2 (R09081, EC 4.1.1.96). Catalysed by carboxynorspermidine decarboxylase: nspC.
- 3,4-Dihydroxymandelaldehyde <=> 3,4-Dihydroxyphenylethyleneglycol. 3,4-Dihydroxyphenylethyleneglycol + NAD+ <=> 3,4-Dihydroxymandelaldehyde + NADH + H+ (R04880, EC 1.1.1.1). Catalysed by acetaldehyde dehydrogenase / alcohol dehydrogenase: adhE.
- L-Glutamate 5-semialdehyde <=> L-Glutamate. L-Glutamate 5-semialdehyde + NAD+ + H2O <=> L-Glutamate + NADH + H+ (R00245, EC 1.2.1.88). Catalysed by RHH-type transcriptional regulator, proline utilization regulon repressor / proline dehydrogenase / delta 1-pyrroline-5-carboxylate dehydrogenase: putA.
- 3'-Phosphoadenylyl sulfate <=> Adenylyl sulfate. 3'-Phosphoadenylyl sulfate + H2O <=> Adenylyl sulfate + Orthophosphate (R00508, EC 3.1.3.7). Catalysed by 3'(2'), 5'-bisphosphate nucleotidase: cysQ (SA104470976_00110).
- Lactose <=> alpha-D-Glucose + D-Galactose. Lactose + H2O <=> alpha-D-Glucose + D-Galactose (R01678, EC 3.2.1.23). Catalysed by beta-galactosidase: lacZ (SA104470976_00484).
- Raffinose <=> Sucrose. Raffinose + H2O <=> D-Galactose + Sucrose (R01103, EC 3.2.1.22). Catalysed by alpha-galactosidase: rafA (SA104470976_01423).
- Raffinose <=> Melibiose. Raffinose + H2O <=> Melibiose + D-Fructose (R02410, EC 3.2.1.26). Catalysed by beta-fructofuranosidase: scrB.
- Melibiose <=> D-Glucose. Melibiose + H2O <=> D-Galactose + D-Glucose (R01101, EC 3.2.1.22). Catalysed by alpha-galactosidase: rafA.
- Stachyose <=> D-Gal alpha 1->6D-Gal alpha 1->6D-Glucose. Stachyose + H2O <=> D-Gal alpha 1->6D-Gal alpha 1->6D-Glucose + D-Fructose (R03635, EC 3.2.1.26). Catalysed by beta-fructofuranosidase: scrB.
- D-Gal alpha 1->6D-Gal alpha 1->6D-Glucose <=> D-Galactose. D-Gal alpha 1->6D-Gal alpha 1->6D-Glucose + H2O <=> D-Galactose + Melibiose (R05549, EC 3.2.1.22). Catalysed by alpha-galactosidase: rafA.
- Raffinose <=> Stachyose. Stachyose + H2O <=> Raffinose + D-Galactose (R03634, EC 3.2.1.22). Catalysed by alpha-galactosidase: rafA.
- sn-Glycerol 3-phosphate <=> Glycerone phosphate. sn-Glycerol 3-phosphate + NAD+ <=> Glycerone phosphate + NADH + H+ (R00842, EC 1.1.1.94). Catalysed by glycerol-3-phosphate dehydrogenase (NAD(P)+): gpsA (SA104470976_00182).
- sn-Glycerol 3-phosphate <=> Glycerone phosphate. sn-Glycerol 3-phosphate + NADP+ <=> Glycerone phosphate + NADPH + H+ (R00844, EC 1.1.1.94). Catalysed by glycerol-3-phosphate dehydrogenase (NAD(P)+): gpsA.
- sn-Glycerol 3-phosphate <=> Glycerol. ATP + Glycerol <=> ADP + sn-Glycerol 3-phosphate (R00847, EC 2.7.1.30). Catalysed by glycerol kinase: glpK (SA104470976_03490).
- sn-Glycerol 3-phosphate <=> Glycerone phosphate. sn-Glycerol 3-phosphate + FAD <=> Glycerone phosphate + FADH2 (R00848, EC 1.1.5.3). Catalysed by glycerol-3-phosphate dehydrogenase: glpD (SA104470976_03419), glpA (SA104470976_03492); glycerol-3-phosphate dehydrogenase subunit B: glpB (SA104470976_03493); glycerol-3-phosphate dehydrogenase subunit C: glpC (SA104470976_03494).
- sn-Glycerol 3-phosphate <=> 1-Acyl-sn-glycerol 3-phosphate. Acyl phosphate + sn-Glycerol 3-phosphate <=> 1-Acyl-sn-glycerol 3-phosphate + Orthophosphate (R12241, EC 2.3.1.275). Catalysed by acyl phosphate:glycerol-3-phosphate acyltransferase: plsY (SA104470976_02204).
- 1,2-Diacyl-sn-glycerol <=> Phosphatidate. ATP + 1,2-Diacyl-sn-glycerol <=> ADP + Phosphatidate (R02240, EC 2.7.1.107). Catalysed by diacylglycerol kinase (ATP): dgkA (SA104470976_03464).
- N-Acetyl-D-glucosamine 6-phosphate <=> D-Glucosamine 6-phosphate. N-Acetyl-D-glucosamine 6-phosphate + H2O <=> D-Glucosamine 6-phosphate + Acetate (R02059, EC 3.5.1.25). Catalysed by N-acetylglucosamine-6-phosphate deacetylase: nagA (SA104470976_01777).

Name of this pathway: Metabolic pathways - Vibrio paracholerae
KEGG pathway vpl01100
